One subsystem of SRR9275343.asm1 (Gibbons-Lab/2021_microbiome_course_data), a genome-scale metabolic model of an organism or community that the file does not name: 3 reactions and 2 genes.
The model file names no subsystems; reactions are grouped by the subsystem or pathway that their identifiers have in BiGG, VMH, KEGG or MetaCyc, so a group may be only a fragment of its pathway.

reaction | equation | compartment | EC | gene rule | PMID
Galactose-6-phosphate isomerase | D-Galactose 6-phosphate <-> D-Tagatose 6-phosphate | cytosol | - | - | -
Galactose 1 phosphate uridylyltransferase | Alpha-D-Galactose 1-phosphate + H+ + UTP <-> Diphosphate + UDPgalactose | cytosol | 2.7.7.10, 2.7.7.64 | k79_65_29 | -
Raffinose galactohydrolase | H2O + Raffinose -> D-Galactose + Sucrose | cytosol | 3.2.1.22 | k79_41_8 | -

Subsystem: Galactose metabolism